One subsystem of Recon3D (esig626/Metabolic_Networks), a genome-scale metabolic model of Homo sapiens: 2851 reactions and 317 genes (part 11 of 17).

reaction | equation | compartment | EC | gene rule | PMID
Transport of Q10 | Ubiquinone-10 [extracellular space] ⇌ Ubiquinone-10 [cytosol] | several | - | - | -
Uptake of Food Iron by Dmt1 Transporter | H+ [extracellular space] + Iron (Fe2+) [extracellular space] → H+ [cytosol] + Iron (Fe2+) [cytosol] | several | - | SLC11A2 | -
Transport of Ferrous Iron into Blood | Iron (Fe3+) [cytosol] → Iron (Fe3+) [extracellular space] | several | - | SLC40A1 | -
Acid Phosphatase (FMN), Extracellular | H2O + Flavin Mononucleotide → Orthophosphate + Riboflavin | extracellular space | - | ACP1 or ACP1 or ACP1 or ALPI | -
Riboflavin Transport (ATP Dependent) | H2O [cytosol] + ATP [cytosol] + Riboflavin [extracellular space] → H+ [cytosol] + ADP [cytosol] + Orthophosphate [cytosol] + Riboflavin [cytosol] | several | - | SLC52A3 | 8304455
Postulated Transport Reaction | Riboflavin [extracellular space] ⇌ Riboflavin [cytosol] | several | - | - | 10049700, 10574970, 11389679, 11557028, 11564694, 12824232, 12930836, 14574404, 16288981, 911815
Secretion of Riboflavin | H2O [cytosol] + ATP [cytosol] + Riboflavin [cytosol] → H+ [cytosol] + ADP [cytosol] + Orthophosphate [cytosol] + Riboflavin [extracellular space] | several | - | SLC52A2 or SLC52A1 | 21854757, 20463145
Guanosine Transport in via Sodium (1:2) Symport | 2 Sodium [extracellular space] + Guanosine [extracellular space] → 2 Sodium [cytosol] + Guanosine [cytosol] | several | - | SLC28A3 | -
Inosine Transport in via Sodium (1:2) Symport | 2 Sodium [extracellular space] + Inosine [extracellular space] → 2 Sodium [cytosol] + Inosine [cytosol] | several | - | SLC28A3 | -
(R)-Pantetheine Amidohydrolase | H2O + Pantetheine → (R)-Pantothenate + Cysteamine | extracellular space | 3.5.1.92 | - | -
Cysteamine:Oxygen Oxidoreductase, Extracellular | Oxygen + Cysteamine → H+ + Hypotaurine | extracellular space | 1.13.11.19 | - | -
Pantothenate Sodium Symporter Ii | H2O [cytosol] + ATP [cytosol] + Sodium [extracellular space] + (R)-Pantothenate [extracellular space] → H+ [cytosol] + ADP [cytosol] + Orthophosphate [cytosol] + Sodium [cytosol] + (R)-Pantothenate [cytosol] | several | - | SLC5A6 | 10329687, 10334869, 12646417, 15561972, 9516450
Active Transport | Sodium [extracellular space] + (R)-Pantothenate [extracellular space] ⇌ Sodium [cytosol] + (R)-Pantothenate [cytosol] | several | - | - | 10334869, 12603856, 17024033, 9516450
Release of Pantothenate | (R)-Pantothenate [cytosol] → (R)-Pantothenate [extracellular space] | several | - | - | 21749321
Pantothenate Sodium Symporter Ii | H2O [cytosol] + ATP [cytosol] + 2 Sodium [extracellular space] + (R)-Pantothenate [extracellular space] → H+ [cytosol] + ADP [cytosol] + Orthophosphate [cytosol] + 2 Sodium [cytosol] + (R)-Pantothenate [cytosol] | several | - | SLC5A6 | -
Transport of (R)-Pantothenate | (R)-Pantothenate [extracellular space] ⇌ (R)-Pantothenate [cytosol] | several | - | - | -
HMR_9607 | 2 Sodium [extracellular space] + (R)-Pantothenate [extracellular space] → 2 Sodium [cytosol] + (R)-Pantothenate [cytosol] | several | - | SLC5A6 | -
Phosphopantetheine Adenylyltransferase, Extracellular | H+ + ATP + Pantetheine 4-Phosphate ⇌ Diphosphate + Dephospho Coenzyme A | extracellular space | 2.7.7.3 | - | -
Transport of Ubiquinol into Lymph | Ubiquinol-10 [cytosol] ⇌ Ubiquinol-10 [extracellular space] | several | - | - | 17482886
Uptake of Rtotal2 | ATP [cytosol] + CoA [cytosol] + R Total 2 Position [extracellular space] → AMP [cytosol] + Diphosphate [cytosol] + R Total 2 Coenzyme A [cytosol] | several | - | SLC27A4 | 10518211, 20086080, 12856180
Uptake of Rtotal3 | ATP [cytosol] + CoA [cytosol] + R Total 3 Position [extracellular space] → AMP [cytosol] + Diphosphate [cytosol] + R Total 3 Coenzyme A [cytosol] | several | - | SLC27A4 | 10518211, 20086080, 12856180
Secretion of Sulfocysteine into Extracellular Space | S-Sulfo-L-Cysteine [cytosol] ⇌ S-Sulfo-L-Cysteine [extracellular space] | several | - | - | 2621485
Absorption for Spermine Across the Basolateral Side | Spermine [extracellular space] ⇌ Spermine [cytosol] | several | - | SLC22A1 | 11564949
Spermine Transport via Proton Antiport | H+ [cytosol] + Spermine [extracellular space] ⇌ H+ [extracellular space] + Spermine [cytosol] | several | - | - | 21749716
Transport of Uridine via Sodium Symport (1:2) | 2 Sodium [extracellular space] + Uridine [extracellular space] → 2 Sodium [cytosol] + Uridine [cytosol] | several | - | SLC28A3 | -
Transport of 3- (4-Hydroxyphenyl)Pyruvate | 3-(4-Hydroxyphenyl)Pyruvate [extracellular space] ⇌ 3-(4-Hydroxyphenyl)Pyruvate [cytosol] | several | - | - | -
Transport of 3-Methyl-2-Oxobutanoate | 3-Methyl-2-Oxobutanoate [extracellular space] ⇌ 3-Methyl-2-Oxobutanoate [cytosol] | several | - | - | -
Transport of 3-Methyl-2-Oxopentanoate | 3-Methyl-2-Oxopentanoate [extracellular space] ⇌ 3-Methyl-2-Oxopentanoate [cytosol] | several | - | - | -
Transport of 4-Methyl-2-Oxopentanoate | 4-Methyl-2-Oxopentanoate [extracellular space] ⇌ 4-Methyl-2-Oxopentanoate [cytosol] | several | - | - | -
Transport of 5-S-Methyl-5-Thioadenosine | 5-Methylthioadenosine [extracellular space] ⇌ 5-Methylthioadenosine [cytosol] | several | - | - | -
Transport of 5-Oxoprolinate | 2 Sodium [extracellular space] + 5-Oxoprolinate [extracellular space] ⇌ 2 Sodium [cytosol] + 5-Oxoprolinate [cytosol] | several | - | - | -
Transport of 5-Amino-1- (5-Phospho-D-Ribosyl)Imidazole-4-Carboxamide | 5-Amino-1-(5-Phospho-D-Ribosyl)Imidazole-4-Carboxamide [extracellular space] ⇌ 5-Amino-1-(5-Phospho-D-Ribosyl)Imidazole-4-Carboxamide [cytosol] | several | - | - | -
Transport of Anthranilate | Anthranilate [extracellular space] ⇌ Anthranilate [cytosol] | several | - | - | -
Transport of N-Carbamoyl-L-Aspartate | N-Carbamoyl-L-Aspartate [extracellular space] ⇌ N-Carbamoyl-L-Aspartate [cytosol] | several | - | - | -
Transport of L-Malate | (S)-Malate [extracellular space] ⇌ (S)-Malate [cytosol] | several | - | - | -
Transport of L-Iduronate | L-Iduronate [extracellular space] ⇌ L-Iduronate [cytosol] | several | - | - | -
Transport of Glyceraldehyde | Sodium [extracellular space] + D-Glyceraldehyde [extracellular space] ⇌ Sodium [cytosol] + D-Glyceraldehyde [cytosol] | several | - | - | -
Transport of Creatinine | Creatinine [extracellular space] ⇌ Creatinine [cytosol] | several | - | - | -
Transport of 3-Hydroxyanthranilate | 3-Hydroxyanthranilate [extracellular space] ⇌ 3-Hydroxyanthranilate [cytosol] | several | - | - | -
Transport of 2-Phospho-D-Glycerate | 2-Phospho-D-Glycerate [extracellular space] ⇌ 2-Phospho-D-Glycerate [cytosol] | several | - | - | -
Transport of Choline Phosphate | Choline Phosphate [extracellular space] ⇌ Choline Phosphate [cytosol] | several | - | - | -
Transport of Cystine | L-Cystathionine [extracellular space] ⇌ L-Cystathionine [cytosol] | several | - | - | -
Transport of dCMP | Deoxycytidylic Acid [extracellular space] ⇌ Deoxycytidylic Acid [cytosol] | several | - | - | -
Transport of Dihydroxyacetone Phosphate | Dihydroxyacetone Phosphate [extracellular space] ⇌ Dihydroxyacetone Phosphate [cytosol] | several | - | - | -
Transport of Dimethylglycine | N,N-Dimethylglycine [extracellular space] ⇌ N,N-Dimethylglycine [cytosol] | several | - | - | -
Transport of Ethanolamine Phosphate | Ethanolamine Phosphate [extracellular space] ⇌ Ethanolamine Phosphate [cytosol] | several | - | - | -
Transport of Fumarate | Fumarate [extracellular space] ⇌ Fumarate [cytosol] | several | - | - | -
Transport of Glycerophosphocholine | Glycerophosphocholine [extracellular space] ⇌ Glycerophosphocholine [cytosol] | several | - | - | -
Transport of D-Glucuronate | D-Glucuronate [extracellular space] ⇌ D-Glucuronate [cytosol] | several | - | - | -
Transport of Isocitrate | Isocitric Acid [extracellular space] ⇌ Isocitric Acid [cytosol] | several | - | - | -
Transport of L-2-Aminoadipate | L-2-Aminoadipate [extracellular space] ⇌ L-2-Aminoadipate [cytosol] | several | - | - | -
Transport of Xanthine | Xanthine [extracellular space] ⇌ Xanthine [cytosol] | several | - | - | -
Transport of XMP | Xanthylic Acid [extracellular space] ⇌ Xanthylic Acid [cytosol] | several | - | - | -
Transport of Xanthosine | Xanthosine [extracellular space] ⇌ Xanthosine [cytosol] | several | - | - | -
Transport of 3-Phospho-D-Glycerate | 3-Phospho-D-Glycerate [extracellular space] ⇌ 3-Phospho-D-Glycerate [cytosol] | several | - | - | -
Transport of UDP-Glucuronate | Uridine-5'-Diphosphate-Glucuronate [extracellular space] ⇌ Uridine-5'-Diphosphate-Glucuronate [cytosol] | several | - | - | -
Transport of IMP | Inosine-5'-Monophosphate [extracellular space] ⇌ Inosine-5'-Monophosphate [cytosol] | several | - | - | -
Transport of Glycerophosphoric Acid | Glycerol 3-Phosphate [extracellular space] ⇌ Glycerol 3-Phosphate [cytosol] | several | - | - | -
Formation of Glycerol-3-Phosphate | Glycerol 2-Phosphate ⇌ Glycerol 3-Phosphate | cytosol | 3.1.1.4 | - | 182119, 3829393
Transport of Nicotinate D-Ribonucleotide | Nicotinate D-Ribonucleotide [extracellular space] ⇌ Nicotinate D-Ribonucleotide [cytosol] | several | - | - | -
Transport of Orotidylic Acid | Orotidine 5'-Phosphate [extracellular space] ⇌ Orotidine 5'-Phosphate [cytosol] | several | - | - | -
Leukotriene Transport by ABCa8 | H2O [cytosol] + ATP [cytosol] + Leukotriene C4 [extracellular space] → H+ [cytosol] + ADP [cytosol] + Orthophosphate [cytosol] + Leukotriene C4 [cytosol] | several | - | ABCA8 | -
CAMP Transport (ATP-Dependent) | H2O [cytosol] + ATP [cytosol] + 3,5-Cyclic Adenosine Monophosphate [cytosol] → H+ [cytosol] + ADP [cytosol] + Orthophosphate [cytosol] + 3,5-Cyclic Adenosine Monophosphate [extracellular space] | several | - | ABCC4 or ABCC5 or ABCC5 or ABCC11 | 11447229, 12637526, 12835412, 14507663, 15631998
CGMP Transport (ATP-Dependent) | H2O [cytosol] + ATP [cytosol] + 3,5-Cyclic Guanosine Monophosphate [cytosol] → H+ [cytosol] + ADP [cytosol] + Orthophosphate [cytosol] + 3,5-Cyclic Guanosine Monophosphate [extracellular space] | several | - | ABCC4 or ABCC5 or ABCC5 or ABCC11 | 11447229, 12637526, 12835412, 14507663, 15631998
Retinol Trasnport by Stra6 | Retinol [extracellular space] → Retinol [cytosol] | several | - | (RBP4 and STRA6 and RBP1) or (RBP4 and STRA6 and RBP2) | 1503811
Glycine Synthase (Ec 2.1.2.10) | NADH + CO2 + Ammonium + 5,10-Methylenetetrahydrofolate → NAD+ + Glycine + 5,6,7,8-Tetrahydrofolate | mitochondrion | - | AMT | 7916605
Transport of L-Arginosuccinic Acid | L-Arginosuccinic Acid [cytosol] → L-Arginosuccinic Acid [extracellular space] | several | - | - | -
Transport of Creatine Phosphate, Extracellular (Assumed Diffusion) | Phosphocreatine [cytosol] ⇌ Phosphocreatine [extracellular space] | several | - | - | -
Transport of Cis-Aconitate, Extracellular | 3 Sodium [cytosol] + Cis-Aconitate [cytosol] ⇌ 3 Sodium [extracellular space] + Cis-Aconitate [extracellular space] | several | - | - | -
Transport of Azelaic Acid (C08261, Azelate), Extracellular | Azelaic Acid [cytosol] ⇌ Azelaic Acid [extracellular space] | several | - | - | -
Transport of Hippurate (Benzoylglycine), Extracellular | N-Benzoylglycinate [cytosol] ⇌ N-Benzoylglycinate [extracellular space] | several | - | - | -
Secretion of 3-Methyl-Thio-Propionate | 3-Methyl-Thio-Propionate [cytosol] → 3-Methyl-Thio-Propionate [extracellular space] | several | - | - | 3899101, 3085650, 1770796, 3689352
Transport of Phenyl Lactate | H+ [cytosol] + Phenyllactate [cytosol] ⇌ H+ [extracellular space] + Phenyllactate [extracellular space] | several | - | - | -
Transport of 21-Hydroxypregnenolone, Active Transport | H2O [cytosol] + ATP [cytosol] + 21-Hydroxypregnenolone [cytosol] → H+ [cytosol] + ADP [cytosol] + Orthophosphate [cytosol] + 21-Hydroxypregnenolone [extracellular space] | several | 3.1.1.4 | - | -
Transport of 21-Hydroxypregnenolone, Diffusion | 21-Hydroxypregnenolone [cytosol] ⇌ 21-Hydroxypregnenolone [extracellular space] | several | - | - | -
Transport of 3- (4-Hydroxyphenyl)Lactate | H+ [cytosol] + 3-(4-Hydroxyphenyl)Lactate [cytosol] ⇌ H+ [extracellular space] + 3-(4-Hydroxyphenyl)Lactate [extracellular space] | several | - | - | -
Transport of 3-Hydroxy-2-Methylpropanoate, Diffusion | 3-Hydroxy-2-Methylpropanoate [cytosol] ⇌ 3-Hydroxy-2-Methylpropanoate [extracellular space] | several | - | - | -
Transport of 3- (3-Hydroxy-Phenyl)Propionate Hydroxy Derivative Glucuronide into Urine | 3-(3-Hydroxy-Phenyl)Propionate Hydroxy Derivative Glucuronide [cytosol] ⇌ 3-(3-Hydroxy-Phenyl)Propionate Hydroxy Derivative Glucuronide [extracellular space] | several | - | - | 11375750
Transpot of 3-Hydroxypropionate | 3-Hydroxypropionate [cytosol] ⇌ 3-Hydroxypropionate [extracellular space] | several | - | - | -
Transport of 3-Methoxytyramine, Diffusion | 3-Methoxytyramine [cytosol] ⇌ 3-Methoxytyramine [extracellular space] | several | - | - | -
Transport of 3-Ureidoisobutyrate, Diffusion | 3-Ureidoisobutyrate [cytosol] ⇌ 3-Ureidoisobutyrate [extracellular space] | several | - | - | -
Diffusion of 4-Acetamidobutanoate | 4-Acetamidobutanoate [extracellular space] ⇌ 4-Acetamidobutanoate [cytosol] | several | - | - | -
Transport of 4- (Trimethylammonio)Butanoate, Sodium Symport | Sodium [cytosol] + 4-(Trimethylammonio)Butanoate [cytosol] ⇌ Sodium [extracellular space] + 4-(Trimethylammonio)Butanoate [extracellular space] | several | - | - | -
Transport of 4- (Trimethylammonio)Butanoate, Proton Symport | H+ [cytosol] + 4-(Trimethylammonio)Butanoate [cytosol] ⇌ H+ [extracellular space] + 4-(Trimethylammonio)Butanoate [extracellular space] | several | - | - | -
Transport of 5, 6-Dihydrothymine, Sodium Symport | Sodium [cytosol] + 5,6-Dihydrothymine [cytosol] ⇌ Sodium [extracellular space] + 5,6-Dihydrothymine [extracellular space] | several | - | - | -
Transport of 5, 6-Dihydrothymine, Diffusion | 5,6-Dihydrothymine [cytosol] ⇌ 5,6-Dihydrothymine [extracellular space] | several | - | - | -
Transport of 5, 6-Dihydrouracil, Sodium Symport | Sodium [cytosol] + 5,6-Dihydrouracil [cytosol] ⇌ Sodium [extracellular space] + 5,6-Dihydrouracil [extracellular space] | several | - | - | -
Transport of 5, 6-Dihydrouracil, Diffusion | 5,6-Dihydrouracil [cytosol] ⇌ 5,6-Dihydrouracil [extracellular space] | several | - | - | -
Transport of 5(S)-HPETE, Active Transport | H2O [cytosol] + ATP [cytosol] + 5(S)-Hydroperoxyeicosatetraenoic Acid [cytosol] → H+ [cytosol] + ADP [cytosol] + Orthophosphate [cytosol] + 5(S)-Hydroperoxyeicosatetraenoic Acid [extracellular space] | several | 3.1.1.4 | - | 9831619, 5555776, 23104810
Transport of 5(S)-HPETE, Diffusion | 5(S)-Hydroperoxyeicosatetraenoic Acid [cytosol] ⇌ 5(S)-Hydroperoxyeicosatetraenoic Acid [extracellular space] | several | - | - | -
Transport of Cholesta-5, 7-Dien-3Beta-Ol, Active Transport | H2O [cytosol] + ATP [cytosol] + Cholesta-5,7-Dien-3Beta-Ol [cytosol] → H+ [cytosol] + ADP [cytosol] + Orthophosphate [cytosol] + Cholesta-5,7-Dien-3Beta-Ol [extracellular space] | several | 3.1.1.4 | - | -
Transport of Cholesta-5, 7-Dien-3Beta-Ol, Diffusion | Cholesta-5,7-Dien-3Beta-Ol [cytosol] ⇌ Cholesta-5,7-Dien-3Beta-Ol [extracellular space] | several | - | - | -
D-Arabitol Transport via Diffusion | D-Arabitol [extracellular space] ⇌ D-Arabitol [cytosol] | several | - | - | -
D-Arabitol Transport in via Proton Symporter | H+ [extracellular space] + D-Arabitol [extracellular space] ⇌ H+ [cytosol] + D-Arabitol [cytosol] | several | - | - | -
Transport of N-Acetyl-L-Glutamate, Diffusion | N-Acetyl-L-Glutamate [cytosol] ⇌ N-Acetyl-L-Glutamate [extracellular space] | several | - | - | -
Extracellular Transport of Acetyl-Glycine | Acetyl-Glycine [cytosol] ⇌ Acetyl-Glycine [extracellular space] | several | - | - | 24816252
Intracellular Transport of Acetyl-Lysine | Acetyl-L-Lysine [mitochondrion] ⇌ Acetyl-L-Lysine [cytosol] | several | - | - | -
Transport of Acetyl-Lysine, Extracellular | Acetyl-L-Lysine [cytosol] ⇌ Acetyl-L-Lysine [extracellular space] | several | - | - | -
Diffusion of N(2)-Acetyl-L-Ornithine | N(2)-Acetyl-L-Ornithine [cytosol] ⇌ N(2)-Acetyl-L-Ornithine [extracellular space] | several | - | - | -
Extracellular Transport of Acetyl-Threonine | Acetyl-Threonine [cytosol] ⇌ Acetyl-Threonine [extracellular space] | several | - | - | 24816252
Transport of Adipic Acid, Diffusion | Adipic Acid [cytosol] ⇌ Adipic Acid [extracellular space] | several | - | - | -
Secretion of 2-Hydroxyadipic Acid | 2-Hydroxyadipic Acid [cytosol] ⇌ 2-Hydroxyadipic Acid [extracellular space] | several | - | - | -
Transport of Allantoin | Allantoin [cytosol] ⇌ Allantoin [extracellular space] | several | - | - | -
Transport of S-Adenosyl-L-Methionine, Paracellular Transport | S-Adenosyl-L-Methionine [cytosol] ⇌ S-Adenosyl-L-Methionine [extracellular space] | several | - | - | 15901349
S-Adenosyl-L-Methionine:Histamine N-Tele-Methyltransferase, Extracellular | Histamine + S-Adenosyl-L-Methionine → H+ + S-Adenosyl-L-Homocysteine + N(Tele)-Methylhistaminium | extracellular space | - | HNMT | 12358773
Transport of S-Adenosyl-L-Homocysteine | S-Adenosyl-L-Homocysteine [extracellular space] ⇌ S-Adenosyl-L-Homocysteine [cytosol] | several | - | - | -
Facilitated Diffusion Through Uniport Oct1 into Extracellular Space | N(Tele)-Methylhistaminium [cytosol] ⇌ N(Tele)-Methylhistaminium [extracellular space] | several | 3.6.3.44 | SLC22A3 | 12883891, 16648665
Secretion of 19-Hydroxyandrost-4-Ene-3, 17-Dione | 19-Hydroxyandrost-4-Ene-3,17-Dione [cytosol] ⇌ 19-Hydroxyandrost-4-Ene-3,17-Dione [extracellular space] | several | - | - | -
Transport of Biliverdin | Sodium [cytosol] + Biliverdin [cytosol] ⇌ Sodium [extracellular space] + Biliverdin [extracellular space] | several | - | - | -
(S)-2-Aminobutanoate | (S)-2-Aminobutanoate [cytosol] ⇌ (S)-2-Aminobutanoate [extracellular space] | several | - | - | -
Transport of N-Acetylmethionine, Extracellular | Sodium [cytosol] + N-Acetylmethionine [cytosol] ⇌ Sodium [extracellular space] + N-Acetylmethionine [extracellular space] | several | - | SLC13A3 | 15337171, 21554324
Transport of Deoxycholate | H2O [cytosol] + ATP [cytosol] + Deoxycholate [cytosol] → H+ [cytosol] + ADP [cytosol] + Orthophosphate [cytosol] + Deoxycholate [extracellular space] | several | - | ABCB11 or ABCC3 or ABCC11 | -
Transport of 13(S)-HPODE, Active | H2O [cytosol] + ATP [cytosol] + 13-L-Hydroperoxylinoleic Acid [cytosol] → H+ [cytosol] + ADP [cytosol] + Orthophosphate [cytosol] + 13-L-Hydroperoxylinoleic Acid [extracellular space] | several | - | - | 9831619, 5555776, 23104810
Transport of 13(S)-HPODE, Diffusion | 13-L-Hydroperoxylinoleic Acid [cytosol] ⇌ 13-L-Hydroperoxylinoleic Acid [extracellular space] | several | - | - | -
Transport of 5(S)-HETE, Active Transport | H2O [cytosol] + ATP [cytosol] + 5-Hydroxyeicosatetraenoate [cytosol] → H+ [cytosol] + ADP [cytosol] + Orthophosphate [cytosol] + 5-Hydroxyeicosatetraenoate [extracellular space] | several | - | - | 9831619, 5555776, 23104810
Transport of 5(S)-HETE, Diffusion | 5-Hydroxyeicosatetraenoate [cytosol] ⇌ 5-Hydroxyeicosatetraenoate [extracellular space] | several | - | - | -
Transport of Taurodeoxycholate | H2O [cytosol] + ATP [cytosol] + Taurodeoxycholic Acid [cytosol] → H+ [cytosol] + ADP [cytosol] + Orthophosphate [cytosol] + Taurodeoxycholic Acid [extracellular space] | several | - | ABCB11 or ABCC3 or ABCC11 | -
Transport of Lipoxin A4, Proton Symport | H+ [cytosol] + Lipoxin A4 [cytosol] ⇌ H+ [extracellular space] + Lipoxin A4 [extracellular space] | several | - | - | 7810593
Transport of Lipoxin B4, Proton Symport | H+ [cytosol] + Lipoxin B4 [cytosol] ⇌ H+ [extracellular space] + Lipoxin B4 [extracellular space] | several | - | - | 7810593
Transport of Anandamide, Diffusion | Anandamide [cytosol] ⇌ Anandamide [extracellular space] | several | - | - | 15979096, 15930521
Transport of 5, 6-EET, Active Transport | H2O [cytosol] + ATP [cytosol] + 5,6-Epoxy-8,11,14-eicosatrienoic Acid [cytosol] → H+ [cytosol] + ADP [cytosol] + Orthophosphate [cytosol] + 5,6-Epoxy-8,11,14-eicosatrienoic Acid [extracellular space] | several | - | - | 9831619, 5555776, 23104810
Transport of 5, 6-EET, Diffusion | 5,6-Epoxy-8,11,14-eicosatrienoic Acid [cytosol] ⇌ 5,6-Epoxy-8,11,14-eicosatrienoic Acid [extracellular space] | several | - | - | -
Transport of 8, 9-EET, Diffusion | 8,9-Epoxyeicosatrienoic Acid [cytosol] ⇌ 8,9-Epoxyeicosatrienoic Acid [extracellular space] | several | - | - | -
Transport of 8, 9-EET, Active Transport | H2O [cytosol] + ATP [cytosol] + 8,9-Epoxyeicosatrienoic Acid [cytosol] → H+ [cytosol] + ADP [cytosol] + Orthophosphate [cytosol] + 8,9-Epoxyeicosatrienoic Acid [extracellular space] | several | - | - | 9831619, 5555776, 23104810
Transport of 9 (10)-Epome, Active Transport | H2O [cytosol] + ATP [cytosol] + 9,10-Epoxyoctadecenoic acid (9(10)-EpOME) [cytosol] → H+ [cytosol] + ADP [cytosol] + Orthophosphate [cytosol] + 9,10-Epoxyoctadecenoic acid (9(10)-EpOME) [extracellular space] | several | - | - | 9831619, 5555776, 23104810
Transport of 9 (10)-Epome, Diffusion | 9,10-Epoxyoctadecenoic acid (9(10)-EpOME) [cytosol] ⇌ 9,10-Epoxyoctadecenoic acid (9(10)-EpOME) [extracellular space] | several | - | - | -
Transport of 12 (13)-Epome, FATP | H2O [cytosol] + ATP [cytosol] + (9Z)-12,13-Epoxyoctadecenoic acid (12(13)-EpOME) [cytosol] → H+ [cytosol] + ADP [cytosol] + Orthophosphate [cytosol] + (9Z)-12,13-Epoxyoctadecenoic acid (12(13)-EpOME) [extracellular space] | several | - | - | 9831619, 5555776, 23104810
Transport of 12 (13)-Epome, Diffusion | (9Z)-12,13-Epoxyoctadecenoic acid (12(13)-EpOME) [cytosol] ⇌ (9Z)-12,13-Epoxyoctadecenoic acid (12(13)-EpOME) [extracellular space] | several | - | - | -
Transport of 6-Oxo-Prostaglandin F1Alpha, Intracellular | 6-Oxo-Prostaglandin F1Alpha [endoplasmic reticulum] ⇌ 6-Oxo-Prostaglandin F1Alpha [cytosol] | several | - | - | -
Transport of 5Beta-Cholestane-3Alpha, 7Alpha, 12Alpha, 24S, 25-Pentol, Active Transport | H2O [cytosol] + ATP [cytosol] + 5Beta-Cholestane-3Alpha,7Alpha,12Alpha,24S,25-Pentol [cytosol] → H+ [cytosol] + ADP [cytosol] + Orthophosphate [cytosol] + 5Beta-Cholestane-3Alpha,7Alpha,12Alpha,24S,25-Pentol [extracellular space] | several | - | ABCB11 or ABCC3 or ABCC11 | -
Active Transport of 8-Dehydrocholesterol | H2O [cytosol] + ATP [cytosol] + 8-Dehydrocholesterol [cytosol] → H+ [cytosol] + ADP [cytosol] + Orthophosphate [cytosol] + 8-Dehydrocholesterol [extracellular space] | several | - | - | -
Transport of 8-Dehydrocholesterol, Diffusion | 8-Dehydrocholesterol [cytosol] ⇌ 8-Dehydrocholesterol [extracellular space] | several | - | - | -
Transport of Acetyl-Alanine | N-Acetyl-L-Alanine [cytosol] ⇌ N-Acetyl-L-Alanine [extracellular space] | several | - | - | -
Transport of N-Acetyl-L-Asparagine | N-Acetyl-L-Asparagine [cytosol] ⇌ N-Acetyl-L-Asparagine [extracellular space] | several | - | - | -
Transport for Beta-Hydroxy-Beta-Methylbutyrate | Beta-Hydroxy-Beta-Methylbutyrate [cytosol] ⇌ Beta-Hydroxy-Beta-Methylbutyrate [extracellular space] | several | - | - | -
Transport of 6-Trans-Leukotriene B4, Active Transport | H2O [cytosol] + ATP [cytosol] + 6-Trans-Leukotriene B4 (5S,12R-Dihydroxy-6E,8E,10E,14Z-Eicosatetraenoic Acid) [cytosol] → H+ [cytosol] + ADP [cytosol] + Orthophosphate [cytosol] + 6-Trans-Leukotriene B4 (5S,12R-Dihydroxy-6E,8E,10E,14Z-Eicosatetraenoic Acid) [extracellular space] | several | - | - | 7966417
Transport of (8Z, 11Z, 14Z)-Eicosatrienoic Acid, Active Transport | H2O [cytosol] + ATP [cytosol] + (8Z,11Z,14Z)-Eicosatrienoic Acid [cytosol] → H+ [cytosol] + ADP [cytosol] + Orthophosphate [cytosol] + (8Z,11Z,14Z)-Eicosatrienoic Acid [extracellular space] | several | - | - | 24653705, 9831619, 5555776, 23104810
Transport of Cis, Cis-11, 14-Eicosadienoyl Coenzyme A, Active Transport | H2O [cytosol] + ATP [cytosol] + Cis,Cis-11,14-Eicosadienoic Acid [cytosol] → H+ [cytosol] + ADP [cytosol] + Orthophosphate [cytosol] + Cis,Cis-11,14-Eicosadienoic Acid [extracellular space] | several | - | - | 24653705, 9831619, 5555776, 23104810
Transport of Cis, Cis-11, 14-Eicosadienoyl Coenzyme A, Diffusion | Cis,Cis-11,14-Eicosadienoic Acid [cytosol] ⇌ Cis,Cis-11,14-Eicosadienoic Acid [extracellular space] | several | - | - | -
Transport of Androsterone Sulfate | Androsterone Sulfate [cytosol] ⇌ Androsterone Sulfate [extracellular space] | several | - | - | 20649839, 16317684
Transport of 5, 12, 20-Trihete, Active Transport | H2O [cytosol] + ATP [cytosol] + 5,12,20-Trihete [cytosol] → H+ [cytosol] + ADP [cytosol] + Orthophosphate [cytosol] + 5,12,20-Trihete [extracellular space] | several | - | - | 7966417
Transport of Leukotriene B5, Active Transport | H2O [cytosol] + ATP [cytosol] + Leukotriene B5 [cytosol] → H+ [cytosol] + ADP [cytosol] + Orthophosphate [cytosol] + Leukotriene B5 [extracellular space] | several | - | - | 7966417
Extracellular Transport of Cortisone | Cortisone [cytosol] ⇌ Cortisone [extracellular space] | several | - | - | 20649839, 16317684
Transport of Dodecanedioic Acid by FATP | H2O [cytosol] + ATP [cytosol] + Dodecanedioic Acid [cytosol] → H+ [cytosol] + ADP [cytosol] + Orthophosphate [cytosol] + Dodecanedioic Acid [extracellular space] | several | - | - | 24653705, 9831619, 5555776, 23104810
Transport of Dodecanedioic Acid by Diffusion | Dodecanedioic Acid [cytosol] ⇌ Dodecanedioic Acid [extracellular space] | several | - | - | -
Transport of N-Formimidoyl-L-Glutamate | N-Formimidoyl-L-Glutamate [cytosol] ⇌ N-Formimidoyl-L-Glutamate [extracellular space] | several | - | - | -
Transport of Galactitol | Galactitol [cytosol] ⇌ Galactitol [extracellular space] | several | - | - | -
Transport of D-Glycerate, Diffusion | D-Glycerate [cytosol] ⇌ D-Glycerate [extracellular space] | several | - | - | 9776
Transport of Glycerol-2-Phosphate | 2 H+ [cytosol] + Glycerol 2-Phosphate [cytosol] ⇌ 2 H+ [extracellular space] + Glycerol 2-Phosphate [extracellular space] | several | - | - | -
Diffusion of Glycolate | Glycolate [cytosol] ⇌ Glycolate [extracellular space] | several | - | - | -
Transport of Hexadecanediocacid by FATP | H2O [cytosol] + ATP [cytosol] + Hexadecanediocacid [cytosol] → H+ [cytosol] + ADP [cytosol] + Orthophosphate [cytosol] + Hexadecanediocacid [extracellular space] | several | - | - | 24653705, 9831619, 5555776, 23104810
Transport of Hexadecanediocacid by Diffusion | Hexadecanediocacid [cytosol] ⇌ Hexadecanediocacid [extracellular space] | several | - | - | 10331655, 11478366
Transport of Homogentisate | Homogentisate [cytosol] ⇌ Homogentisate [extracellular space] | several | - | - | -
Transport of Homocitrulline | Homocitrulline [cytosol] ⇌ Homocitrulline [extracellular space] | several | - | - | -
3- (3-Hydroxyphenyl)Propionate Transport via Proton Symport, Reversible into Caco 2 Cells | H+ [extracellular space] + 3-(3-Hydroxy-Phenyl)Propionate [extracellular space] ⇌ H+ [cytosol] + 3-(3-Hydroxy-Phenyl)Propionate [cytosol] | several | - | - | 15479001, 12663291, 12739169
Transport of Hexanoate, Cytosol | Hexanoyl Coenzyme A (N-C6:0Coenzyme A) [cytosol] ⇌ Hexanoyl Coenzyme A (N-C6:0Coenzyme A) [extracellular space] | several | - | - | -
Transport of Indole-3-Acetate | Indole-3-Acetate [cytosol] ⇌ Indole-3-Acetate [extracellular space] | several | - | - | -
Transport of W-Carboxy Leukotriene B4, Active Transport | H2O [cytosol] + ATP [cytosol] + W-Carboxy Leukotriene B4 [cytosol] → H+ [cytosol] + ADP [cytosol] + Orthophosphate [cytosol] + W-Carboxy Leukotriene B4 [extracellular space] | several | - | - | 7966417
Transport of W-Hydroxyl Leukotriene B4, Intracellular Transport | H2O [endoplasmic reticulum] + ATP [endoplasmic reticulum] + W-Hydroxyl Leukotriene B4 [endoplasmic reticulum] → ADP [endoplasmic reticulum] + H+ [endoplasmic reticulum] + Orthophosphate [endoplasmic reticulum] + W-Hydroxyl Leukotriene B4 [cytosol] | several | - | - | 7966417
Transport of W-Hydroxyl Leukotriene B4, Active Transport | H2O [cytosol] + ATP [cytosol] + W-Hydroxyl Leukotriene B4 [cytosol] → H+ [cytosol] + ADP [cytosol] + Orthophosphate [cytosol] + W-Hydroxyl Leukotriene B4 [extracellular space] | several | - | - | 7966417
Transport of L-Pipecolic Acid by Sodium Symport, Extracellular | Sodium [cytosol] + L-Pipecolic Acid [cytosol] ⇌ Sodium [extracellular space] + L-Pipecolic Acid [extracellular space] | several | - | - | 7464982
Transport of Lathosterol, Energy Dependant | H2O [cytosol] + ATP [cytosol] + 5Alpha-Cholest-7-En-3Beta-Ol [cytosol] → H+ [cytosol] + ADP [cytosol] + Orthophosphate [cytosol] + 5Alpha-Cholest-7-En-3Beta-Ol [extracellular space] | several | - | - | -
Transport of Lathosterol, Diffusion | 5Alpha-Cholest-7-En-3Beta-Ol [cytosol] ⇌ 5Alpha-Cholest-7-En-3Beta-Ol [extracellular space] | several | - | - | -
Transport of (R)-Mevalonate | (R)-Mevalonate [cytosol] ⇌ (R)-Mevalonate [extracellular space] | several | - | - | 3643925
Transport of N-Acetyl-L-Aspartate | 3 Sodium [cytosol] + N-Acetyl-L-Aspartate [cytosol] ⇌ 3 Sodium [extracellular space] + N-Acetyl-L-Aspartate [extracellular space] | several | - | - | 15836629
Transport of N- (Omega)-Hydroxyarginine, Diffusion | N-(Omega)-Hydroxyarginine [cytosol] ⇌ N-(Omega)-Hydroxyarginine [extracellular space] | several | - | - | -
Transport of Oxaloacetate, Proton Symport | H+ [cytosol] + Oxaloacetate [cytosol] ⇌ H+ [extracellular space] + Oxaloacetate [extracellular space] | several | - | - | 10722937
Transport of Phenylacetate by Diffusion | Phenylacetate [cytosol] ⇌ Phenylacetate [extracellular space] | several | - | - | -
Transport of Erythro-5-Hydroxy-L-Lysinium, Diffusion | Erythro-5-Hydroxy-L-Lysine [cytosol] ⇌ Erythro-5-Hydroxy-L-Lysine [extracellular space] | several | - | - | -
Transport of O-Phospho-L-Serine, Diffusion | O-Phospho-L-Serine [cytosol] ⇌ O-Phospho-L-Serine [extracellular space] | several | - | - | -
Transport of L-Saccharopinate, Extracellular | L-Saccharopinate [cytosol] ⇌ L-Saccharopinate [extracellular space] | several | - | - | -
Transport of Sebacic Acid by Diffusion | Sebacicacid [cytosol] ⇌ Sebacicacid [extracellular space] | several | - | - | -
Transport of Suberic Acid by Diffusion | Suberic Acid [cytosol] ⇌ Suberic Acid [extracellular space] | several | - | - | -
Transport of Cis-5, 8-Tetradecadienoic Acid, Active Transport | H2O [cytosol] + ATP [cytosol] + Cia-5,8, Tetradecadienoic Acid [cytosol] → H+ [cytosol] + ADP [cytosol] + Orthophosphate [cytosol] + Cia-5,8, Tetradecadienoic Acid [extracellular space] | several | - | - | 24653705, 9831619, 5555776, 23104810
Transport of Cis-5, 8-Tetradecadienoic Acid, Diffusion | Cia-5,8, Tetradecadienoic Acid [cytosol] ⇌ Cia-5,8, Tetradecadienoic Acid [extracellular space] | several | - | - | -
Transport of L-Threonate by Active Transport | H2O [cytosol] + ATP [cytosol] + L-Threonate [cytosol] → H+ [cytosol] + ADP [cytosol] + Orthophosphate [cytosol] + L-Threonate [extracellular space] | several | - | - | 10420182
Transport of N6, N6, N6-Trimethyl-L-Lysine, Diffusion | N6,N6,N6-Trimethyl-L-Lysine [cytosol] ⇌ N6,N6,N6-Trimethyl-L-Lysine [extracellular space] | several | - | - | -
Active Transport of Tetradecenoate (N-C14:1) | H2O [cytosol] + ATP [cytosol] + 9E-Tetradecenoic Acid (N-C14:1) [cytosol] → H+ [cytosol] + ADP [cytosol] + Orthophosphate [cytosol] + 9E-Tetradecenoic Acid (N-C14:1) [extracellular space] | several | - | - | 24653705, 9831619, 5555776, 23104810
Transport of Tetradecenoate (N-C14:1), Diffusion | 9E-Tetradecenoic Acid (N-C14:1) [cytosol] ⇌ 9E-Tetradecenoic Acid (N-C14:1) [extracellular space] | several | - | - | -
Transport of Thromboxane B2 | H2O [cytosol] + ATP [cytosol] + Thromboxane B2 [cytosol] → H+ [cytosol] + ADP [cytosol] + Orthophosphate [cytosol] + Thromboxane B2 [extracellular space] | several | - | - | 15070098
Transport of Urocanate | Urocanate [cytosol] ⇌ Urocanate [extracellular space] | several | - | - | -
Transport of Acetyl Isoleucine, Extracellular | Acetyl Isoleucine (Chemspider Id: 9964364) [cytosol] ⇌ Acetyl Isoleucine (Chemspider Id: 9964364) [extracellular space] | several | - | - | -
Transport of Acetyl Leucine, Extracellular | N-Acetylleucine [cytosol] ⇌ N-Acetylleucine [extracellular space] | several | - | - | -
Transport of Acetyl Homoserine, Extracellular | Acetylhomoserine [cytosol] ⇌ Acetylhomoserine [extracellular space] | several | - | - | -
Transport of Phenylacetylglycine, Extracellular | Phenylacetylglycine [cytosol] ⇌ Phenylacetylglycine [extracellular space] | several | - | - | -
Transport of Estriol | H2O [cytosol] + ATP [cytosol] + Estriol [cytosol] → H+ [cytosol] + ADP [cytosol] + Orthophosphate [cytosol] + Estriol [extracellular space] | several | - | - | -
HMR 9176 | Estriol [cytosol] ⇌ Estriol [extracellular space] | several | - | - | -
Transport of Laurate by Active Transport | H2O [cytosol] + ATP [cytosol] + Dodecanoic Acid [cytosol] → H+ [cytosol] + ADP [cytosol] + Orthophosphate [cytosol] + Dodecanoic Acid [extracellular space] | several | - | - | 23104810
Transport of Laurate into Extracellular Space | Dodecanoic Acid [cytosol] ⇌ Dodecanoic Acid [extracellular space] | several | - | SLC27A2 | 24653705
Secretion of Phenylacetylglycine | Phenylacetylglycine [cytosol] → Phenylacetylglycine [extracellular space] | several | - | - | 19072164
Indole Uptake into the Liver | Indole [extracellular space] → Indole [cytosol] | several | - | - | 21343587
P-Cresol Uptake into the Liver | P-Cresol [extracellular space] → P-Cresol [cytosol] | several | - | - | 21343587
Transport of Trehalose, Reversible | Trehalose [extracellular space] ⇌ Trehalose [cytosol] | several | - | - | 12065209
Transport of 16Alpha-Hydroxyestrone | 16Alpha-Hydroxyestrone [cytosol] ⇌ 16Alpha-Hydroxyestrone [extracellular space] | several | - | - | 24870542
Transport of Maltotetraose, Reversible | Maltotetraose [extracellular space] ⇌ Maltotetraose [cytosol] | several | - | - | 24870542
Transport of 6,7-Dihydrobiopterin | 6,7-Dihydrobiopterin [cytosol] ⇌ 6,7-Dihydrobiopterin [extracellular space] | several | - | - | 24870542
Transport of 5,6,7,8-Tetrahydrobiopterin | 5,6,7,8-Tetrahydrobiopterin [cytosol] ⇌ 5,6,7,8-Tetrahydrobiopterin [extracellular space] | several | - | - | 24870542
Transport of AlaArgCys, Extracellular | H+ [extracellular space] + Alanyl-Arginyl-Cysteine [extracellular space] ⇌ H+ [cytosol] + Alanyl-Arginyl-Cysteine [cytosol] | several | - | SLC15A1 or SLC15A2 | -
Transport of AlaArgGly, Extracellular | H+ [extracellular space] + Alanyl-Arginyl-Glycine [extracellular space] ⇌ H+ [cytosol] + Alanyl-Arginyl-Glycine [cytosol] | several | - | SLC15A1 or SLC15A2 | -
Transport of AlaAsnLeu, Extracellular | H+ [extracellular space] + Alanyl-Asparaginyl-Leucine [extracellular space] ⇌ H+ [cytosol] + Alanyl-Asparaginyl-Leucine [cytosol] | several | - | SLC15A1 or SLC15A2 | -
Transport of AlaGlyLys, Extracellular | H+ [extracellular space] + Alanyl-Glycyl-Lysine [extracellular space] ⇌ H+ [cytosol] + Alanyl-Glycyl-Lysine [cytosol] | several | - | SLC15A1 or SLC15A2 | -
Transport of AlaHisAla, Extracellular | H+ [extracellular space] + Alanyl-Histidyl-Alanine [extracellular space] ⇌ H+ [cytosol] + Alanyl-Histidyl-Alanine [cytosol] | several | - | SLC15A1 or SLC15A2 | -
Transport of AlaLysThr, Extracellular | H+ [extracellular space] + Alanyl-Lysine-Threonine [extracellular space] ⇌ H+ [cytosol] + Alanyl-Lysine-Threonine [cytosol] | several | - | SLC15A1 or SLC15A2 | -
Transport of ArgAlaAla, Extracellular | H+ [extracellular space] + Arginyl-Alanyl-Alanine [extracellular space] ⇌ H+ [cytosol] + Arginyl-Alanyl-Alanine [cytosol] | several | - | SLC15A1 or SLC15A2 | -
Transport of ArgAlaPhe, Extracellular | H+ [extracellular space] + Arginyl-Alanine-Phenylalanine [extracellular space] ⇌ H+ [cytosol] + Arginyl-Alanine-Phenylalanine [cytosol] | several | - | SLC15A1 or SLC15A2 | -
Transport of ArgAlaThr, Extracellular | H+ [extracellular space] + Arginyl-Alanyl-Threonine [extracellular space] ⇌ H+ [cytosol] + Arginyl-Alanyl-Threonine [cytosol] | several | - | SLC15A1 or SLC15A2 | -
Transport of ArgArg, Extracellular | H+ [extracellular space] + Arginyl-Arginine [extracellular space] ⇌ H+ [cytosol] + Arginyl-Arginine [cytosol] | several | - | SLC15A1 or SLC15A2 | -
Transport of ArgArgLys, Extracellular | H+ [extracellular space] + Arginyl-Arginyl-Lysine [extracellular space] ⇌ H+ [cytosol] + Arginyl-Arginyl-Lysine [cytosol] | several | - | SLC15A1 or SLC15A2 | -
Transport of ArgArgMet, Extracellular | H+ [extracellular space] + Arginyl-Arginyl-Metheonine [extracellular space] ⇌ H+ [cytosol] + Arginyl-Arginyl-Metheonine [cytosol] | several | - | SLC15A1 or SLC15A2 | -
Transport of ArgCysGly, Extracellular | H+ [extracellular space] + Arginyl-Cystinyl-Glycine [extracellular space] ⇌ H+ [cytosol] + Arginyl-Cystinyl-Glycine [cytosol] | several | - | SLC15A1 or SLC15A2 | -
Transport of ArgCysSer, Extracellular | H+ [extracellular space] + Arginyl-Cystinyl-Serine [extracellular space] ⇌ H+ [cytosol] + Arginyl-Cystinyl-Serine [cytosol] | several | - | SLC15A1 or SLC15A2 | -

Subsystem: Transport, extracellular